# Metabolic pathways - Arthrobacter alpinus R3.8 (part 5 of 7)
KEGG pathway aaq01100
Organism: Arthrobacter alpinus R3.8 (Prokaryotes > Bacteria > Actinomycetota > Arthrobacter)
Projected from a reference pathway through KEGG orthologs, so not all of it need apply to this organism.

[Further reactions]
L-Threonine <=> 2-Oxobutanoate. L-Threonine <=> 2-Oxobutanoate + Ammonia (R00996, EC 4.3.1.19). Catalysed by threonine dehydratase: AOC05_02440.
Ammonia <=> L-Glutamine. ATP + L-Glutamate + Ammonia <=> ADP + Orthophosphate + L-Glutamine (R00253, EC 6.3.1.2). Catalysed by glutamine synthetase: AOC05_04790, AOC05_05115.
Very-long-chain acyl-CoA <=> Very-long-chain alpha-carboxyacyl-CoA. ATP + Very-long-chain acyl-CoA + HCO3- <=> ADP + Orthophosphate + Very-long-chain alpha-carboxyacyl-CoA (R13256, EC 6.4.1.-). Catalysed by acetyl-CoA/propionyl-CoA/long-chain acyl-CoA carboxylase, biotin carboxylase, biotin carboxyl carrier protein: AOC05_03020; propionyl-CoA/long-chain acyl-CoA carboxylase carboxyl transferase subunit: AOC05_03095.
(2R)-3-Sulfolactate <=> 3-Sulfopyruvate. (2R)-3-Sulfolactate + NAD+ <=> 3-Sulfopyruvate + NADH + H+ (R07136, EC 1.1.1.37). Catalysed by malate dehydrogenase: AOC05_12155.
L-Tyrosine <=> 3-(4-Hydroxyphenyl)pyruvate. L-Tyrosine + 2-Oxoglutarate <=> 3-(4-Hydroxyphenyl)pyruvate + L-Glutamate (R00734, EC 2.6.1.1, 2.6.1.9). Catalysed by aspartate aminotransferase: AOC05_12920; histidinol-phosphate aminotransferase: AOC05_04025, AOC05_14965.
Iminoaspartate <=> Quinolinate. Quinolinate + 2 H2O + Orthophosphate <=> Iminoaspartate + Glycerone phosphate (R04292, EC 2.5.1.72). Catalysed by quinolinate synthase: AOC05_09890.
Propanoyl-CoA <=> Propenoyl-CoA. Propanoyl-CoA + Oxygen <=> Propenoyl-CoA + Hydrogen peroxide (R12356, EC 1.3.3.6). Catalysed by acyl-CoA oxidase: AOC05_06810.
3-Oxopropanoate <=> Acetyl-CoA. 3-Oxopropanoate + CoA + NAD+ <=> Acetyl-CoA + CO2 + NADH + H+ (R00705, EC 1.2.1.18, 1.2.1.27). Catalysed by malonate-semialdehyde dehydrogenase (acetylating) / methylmalonate-semialdehyde dehydrogenase: AOC05_06365.
3-Oxopropanoate <=> Acetyl-CoA. 3-Oxopropanoate + CoA + NADP+ <=> Acetyl-CoA + CO2 + NADPH + H+ (R00706, EC 1.2.1.18). Catalysed by malonate-semialdehyde dehydrogenase (acetylating) / methylmalonate-semialdehyde dehydrogenase: AOC05_06365.
Cyclohexane-1-carboxylate <=> Cyclohexane-1-carbonyl-CoA. Cyclohexane-1-carboxylate + CoA + ATP <=> Cyclohexane-1-carbonyl-CoA + AMP + Diphosphate (R05620, EC 6.2.1.-). Catalysed by cyclohexanecarboxylate-CoA ligase: AOC05_01145.
Ascorbate <=> L-Ascorbate 6-phosphate. Protein N(pi)-phospho-L-histidine + Ascorbate <=> Protein histidine + L-Ascorbate 6-phosphate (R07671, EC 2.7.1.194). Catalysed by ascorbate PTS system EIIA or EIIAB component: AOC05_00690; ascorbate PTS system EIIB component: AOC05_00685; ascorbate PTS system EIIC component: AOC05_00680.
D-Galacturonate <=> D-Tagaturonate (R01983, EC 5.3.1.12). Catalysed by glucuronate isomerase: AOC05_10400.
Acetoacetate <=> (R)-3-Hydroxybutanoate. (R)-3-Hydroxybutanoate + NAD+ <=> Acetoacetate + NADH + H+ (R01361, EC 1.1.1.30). Catalysed by 3-hydroxybutyrate dehydrogenase: AOC05_01315.
3-Aminopropanal <=> beta-Alanine. 3-Aminopropanal + NAD+ + H2O <=> beta-Alanine + NADH + H+ (R00904, EC 1.2.1.3). Catalysed by aldehyde dehydrogenase (NAD+): AOC05_00390, AOC05_00435, AOC05_00910, AOC05_01330, AOC05_07845.
8-Amino-7-(carboxyamino)nonanoate <=> Dethiobiotin. 8-Amino-7-(carboxyamino)nonanoate + ATP <=> Dethiobiotin + ADP + Orthophosphate (R12934, EC 6.3.3.3). Catalysed by dethiobiotin synthetase: AOC05_12095.
L-Glutamate + L-Cysteine <=> gamma-L-Glutamyl-L-cysteine. ATP + L-Glutamate + L-Cysteine <=> ADP + Orthophosphate + gamma-L-Glutamyl-L-cysteine (R00894, EC 6.3.2.2). Catalysed by glutamate---cysteine ligase / carboxylate-amine ligase: AOC05_12510.
UDP-N-acetyl-2-amino-2-deoxy-D-glucuronate <=> UDP-2-acetamido-2-deoxy-alpha-D-ribo-hex-3-uluronate. UDP-N-acetyl-2-amino-2-deoxy-D-glucuronate + NAD+ <=> UDP-2-acetamido-2-deoxy-alpha-D-ribo-hex-3-uluronate + NADH + H+ (R10140, EC 1.1.1.335). Catalysed by UDP-N-acetyl-2-amino-2-deoxyglucuronate dehydrogenase: AOC05_10420.
UDP-2-acetamido-3-amino-2,3-dideoxy-alpha-D-glucuronate <=> UDP-2,3-diacetamido-2,3-dideoxy-alpha-D-glucuronate. Acetyl-CoA + UDP-2-acetamido-3-amino-2,3-dideoxy-alpha-D-glucuronate <=> CoA + UDP-2,3-diacetamido-2,3-dideoxy-alpha-D-glucuronate (R10100, EC 2.3.1.201). Catalysed by UDP-2-acetamido-3-amino-2,3-dideoxy-glucuronate N-acetyltransferase: AOC05_10710, AOC05_10805.
GDP-4-dehydro-6-deoxy-D-mannose <=> GDP-4-amino-4,6-dideoxy-alpha-D-mannose. GDP-4-amino-4,6-dideoxy-alpha-D-mannose + 2-Oxoglutarate <=> GDP-4-dehydro-6-deoxy-D-mannose + L-Glutamate (R10460, EC 2.6.1.102). Catalysed by perosamine synthetase: AOC05_10775.
1D-myo-Inositol 3-phosphate <=> myo-Inositol. 1D-myo-Inositol 3-phosphate + H2O <=> myo-Inositol + Orthophosphate (R01187, EC 3.1.3.25). Catalysed by myo-inositol-1(or 4)-monophosphatase: AOC05_01685, AOC05_03200.
N4-Acetylaminobutanal <=> 4-Acetamidobutanoate. N4-Acetylaminobutanal + NAD+ + H2O <=> 4-Acetamidobutanoate + NADH + H+ (R05050, EC 1.2.1.3). Catalysed by aldehyde dehydrogenase (NAD+): AOC05_00390, AOC05_00435, AOC05_00910, AOC05_01330, AOC05_07845.
1-Acyl-sn-glycerol 3-phosphate <=> Phosphatidate. Phosphatidate + CoA <=> 1-Acyl-sn-glycerol 3-phosphate + Acyl-CoA (R02241, EC 2.3.1.51). Catalysed by 1-acyl-sn-glycerol-3-phosphate acyltransferase: AOC05_04490, AOC05_06545.
cis-4-Hydroxy-D-proline <=> 1-Pyrroline-4-hydroxy-2-carboxylate. cis-4-Hydroxy-D-proline + Acceptor <=> 1-Pyrroline-4-hydroxy-2-carboxylate + Reduced acceptor (R11428, EC 1.5.99.-). Catalysed by D-hydroxyproline dehydrogenase subunit beta: AOC05_16110; D-hydroxyproline dehydrogenase subunit alpha: AOC05_16120.
1-Pyrroline-4-hydroxy-2-carboxylate <=> 2,5-Dioxopentanoate. 1-Pyrroline-4-hydroxy-2-carboxylate + H2O <=> 2,5-Dioxopentanoate + Ammonia (R02280, EC 3.5.4.22). Catalysed by 1-pyrroline-4-hydroxy-2-carboxylate deaminase: AOC05_01960, AOC05_16080.
2,5-Dioxopentanoate <=> 2-Oxoglutarate. 2,5-Dioxopentanoate + NADP+ + H2O <=> 2-Oxoglutarate + NADPH + H+ (R00264, EC 1.2.1.3). Catalysed by aldehyde dehydrogenase (NAD+): AOC05_00390, AOC05_00435, AOC05_00910, AOC05_01330, AOC05_07845.
(S)-1-Pyrroline-5-carboxylate <=> L-Proline. L-Proline + NAD+ <=> (S)-1-Pyrroline-5-carboxylate + NADH + H+ (R01248, EC 1.5.1.2). Catalysed by pyrroline-5-carboxylate reductase: AOC05_14010.
3-(Methylthio)propanoyl-CoA <=> 3-(Methylthio)acryloyl-CoA. 3-(Methylthio)propanoyl-CoA + Acceptor <=> 3-(Methylthio)acryloyl-CoA + Reduced acceptor (R11130, EC 1.3.99.41). Catalysed by 3-(methylsulfanyl)propanoyl-CoA dehydrogenase: AOC05_04520.
Prephenate <=> Phenylpyruvate. Prephenate <=> Phenylpyruvate + H2O + CO2 (R01373, EC 4.2.1.51). Catalysed by prephenate dehydratase: AOC05_16200.
Phenylpyruvate <=> L-Phenylalanine. L-Phenylalanine + 2-Oxoglutarate <=> Phenylpyruvate + L-Glutamate (R00694, EC 2.6.1.1, 2.6.1.9). Catalysed by aspartate aminotransferase: AOC05_12920; histidinol-phosphate aminotransferase: AOC05_04025, AOC05_14965.
Prephenate <=> 3-(4-Hydroxyphenyl)pyruvate. Prephenate + NAD+ <=> 3-(4-Hydroxyphenyl)pyruvate + CO2 + NADH + H+ (R01728, EC 1.3.1.12). Catalysed by prephenate dehydrogenase: AOC05_04480.
Phosphatidate <=> CDP-diacylglycerol. CTP + Phosphatidate <=> Diphosphate + CDP-diacylglycerol (R01799, EC 2.7.7.41). Catalysed by phosphatidate cytidylyltransferase: AOC05_03545.
Dihydrolipoylprotein <=> Enzyme N6-(dihydrolipoyl)lysine. Dihydrolipoylprotein + Lipoyl-carrier protein E2 <=> Glycine cleavage system H + Enzyme N6-(dihydrolipoyl)lysine (R12432, EC 2.3.1.204). Catalysed by lipoyl-[GcvH]:protein N-lipoyltransferase: AOC05_07780.
L-Arogenate <=> L-Phenylalanine. L-Arogenate <=> L-Phenylalanine + H2O + CO2 (R00691, EC 4.2.1.51). Catalysed by prephenate dehydratase: AOC05_16200.
Sphingosine 1-phosphate <=> Ethanolamine phosphate. Sphingosine 1-phosphate <=> Ethanolamine phosphate + Hexadecenal (R06516, EC 4.1.2.27). Catalysed by sphinganine-1-phosphate aldolase: AOC05_13735.
Betaine aldehyde <=> Betaine. Betaine aldehyde + NAD+ + H2O <=> Betaine + NADH + 2 H+ (R02565, EC 1.2.1.8). Catalysed by betaine-aldehyde dehydrogenase: AOC05_08720, AOC05_13415, AOC05_16965.
Betaine aldehyde <=> Betaine. Betaine aldehyde + NADP+ + H2O <=> Betaine + NADPH + 2 H+ (R02566, EC 1.2.1.8). Catalysed by betaine-aldehyde dehydrogenase: AOC05_08720, AOC05_13415, AOC05_16965.
Nitrate <=> Nitrite. Nitrate + Hydroquinone <=> Nitrite + Quinone + H2O (R09497, EC 1.7.5.1). Catalysed by nitrate reductase / nitrite oxidoreductase, alpha subunit: AOC05_14340; nitrate reductase / nitrite oxidoreductase, beta subunit: narY; nitrate reductase gamma subunit: AOC05_14355.
UDP-N-acetyl-alpha-D-glucosamine <=> UDP-N-acetyl-D-mannosamine (R00420, EC 5.1.3.14). Catalysed by UDP-N-acetylglucosamine 2-epimerase (non-hydrolysing): AOC05_10665.
UDP-alpha-D-galactose <=> UDP-alpha-D-galactofuranose (R00505, EC 5.4.99.9). Catalysed by UDP-galactopyranose mutase: AOC05_10825.
Hexadecanoic acid <=> Palmitoyl-CoA. ATP + Hexadecanoic acid + CoA <=> AMP + Palmitoyl-CoA + Diphosphate (R01280, EC 6.2.1.3). Catalysed by long-chain-fatty-acid---CoA ligase: AOC05_04110, AOC05_04585, AOC05_08415, AOC05_10305.
D-Ribose 5-phosphate <=> 5-Phospho-alpha-D-ribose 1-diphosphate. ATP + D-Ribose 5-phosphate <=> AMP + 5-Phospho-alpha-D-ribose 1-diphosphate (R01049, EC 2.7.6.1). Catalysed by ribose-phosphate pyrophosphokinase: AOC05_02720.
D-Ribose 5-phosphate + D-Glyceraldehyde 3-phosphate + L-Glutamine <=> Pyridoxal phosphate. D-Ribose 5-phosphate + D-Glyceraldehyde 3-phosphate + L-Glutamine <=> Pyridoxal phosphate + L-Glutamate + 3 H2O + Orthophosphate (R10089, EC 4.3.3.6). Catalysed by pyridoxal 5'-phosphate synthase pdxS subunit: AOC05_07715; pyridoxal 5'-phosphate synthase pdxT subunit: AOC05_07685.
2-Oxoadipate <=> Glutaryl-CoA. 2-Oxoadipate + CoA + NAD+ <=> Glutaryl-CoA + CO2 + NADH + H+ (R01933, EC 1.2.1.-). Catalysed by dihydrolipoyl dehydrogenase: AOC05_05165.
Malonyl-[acyl-carrier protein] + Hexadecanoyl-[acp] <=> 3-Oxostearoyl-[acp]. Hexadecanoyl-[acp] + Malonyl-[acyl-carrier protein] <=> 3-Oxostearoyl-[acp] + Acyl-carrier protein + CO2 (R07762, EC 2.3.1.179). Catalysed by 3-oxoacyl-[acyl-carrier-protein] synthase II: AOC05_09200.
3-Oxostearoyl-[acp] <=> (3R)-3-Hydroxyoctadecanoyl-[acyl-carrier protein]. 3-Oxostearoyl-[acp] + NADPH + H+ <=> (3R)-3-Hydroxyoctadecanoyl-[acyl-carrier protein] + NADP+ (R07763, EC 1.1.1.100). Catalysed by 3-oxoacyl-[acyl-carrier protein] reductase: AOC05_06725, AOC05_06825, fabG, AOC05_13170.
Octanoic acid <=> [Lipoyl-carrier protein E2]-N6-octanoyl-L-lysine. ATP + Octanoic acid + Lipoyl-carrier protein E2 <=> [Lipoyl-carrier protein E2]-N6-octanoyl-L-lysine + AMP + Diphosphate (R12429, EC 6.3.1.20). Catalysed by lipoate---protein ligase: AOC05_06760.
Retinol <=> Retinal. Retinol + NAD+ <=> Retinal + NADH + H+ (R02124, EC 1.1.1.1). Catalysed by alcohol dehydrogenase, propanol-preferring: AOC05_03045.
CoA <=> Acyl-carrier protein. CoA + Apo-[acyl-carrier protein] <=> Adenosine 3',5'-bisphosphate + Acyl-carrier protein (R01625, EC 2.7.8.7). Catalysed by holo-[acyl-carrier protein] synthase: AOC05_12600.
Acetoacetyl-CoA <=> Acetoacetate. Succinyl-CoA + Acetoacetate <=> Succinate + Acetoacetyl-CoA (R00410, EC 2.8.3.5). Catalysed by 3-oxoacid CoA-transferase subunit B: AOC05_03660.
Acetoacetyl-CoA <=> (S)-3-Hydroxybutanoyl-CoA. (S)-3-Hydroxybutanoyl-CoA + NADP+ <=> Acetoacetyl-CoA + NADPH + H+ (R01976, EC 1.1.1.157). Catalysed by 3-hydroxybutyryl-CoA dehydrogenase: AOC05_08700, AOC05_13705.
(S)-3-Hydroxybutanoyl-CoA <=> (R)-3-Hydroxybutanoyl-CoA (R03276, EC 5.1.2.3). Catalysed by 3-hydroxyacyl-CoA dehydrogenase / enoyl-CoA hydratase / 3-hydroxybutyryl-CoA epimerase: AOC05_11275.
3-Oxopropanoate <=> beta-Alanine. beta-Alanine + 2-Oxoglutarate <=> 3-Oxopropanoate + L-Glutamate (R00908, EC 2.6.1.19, 2.6.1.55). Catalysed by 4-aminobutyrate aminotransferase / (S)-3-amino-2-methylpropionate transaminase / 5-aminovalerate transaminase: AOC05_08680, AOC05_13410; taurine---2-oxoglutarate transaminase: AOC05_06370.
Propanoyl-CoA <=> Propanoyl phosphate. Propanoyl-CoA + Orthophosphate <=> Propanoyl phosphate + CoA (R00921, EC 2.3.1.8). Catalysed by phosphate acetyltransferase: AOC05_13745.
Propanoyl-CoA <=> 2-Methylacetoacetyl-CoA. Propanoyl-CoA + Acetyl-CoA <=> CoA + 2-Methylacetoacetyl-CoA (R00927, EC 2.3.1.16). Catalysed by acetyl-CoA acyltransferase: AOC05_05355.
Propanoyl-CoA <=> Enzyme N6-(S-propyldihydrolipoyl)lysine. Propanoyl-CoA + Enzyme N6-(dihydrolipoyl)lysine <=> CoA + Enzyme N6-(S-propyldihydrolipoyl)lysine (R10998, EC 2.3.1.168). Catalysed by 2-oxoisovalerate dehydrogenase E2 component (dihydrolipoyl transacylase): AOC05_03620, AOC05_13610, AOC05_14950.
2,5-Dichloro-4-oxohex-2-enedioate <=> 2,5-Dichloro-carboxymethylenebut-2-en-4-olide. 2,5-Dichloro-carboxymethylenebut-2-en-4-olide + H2O <=> 2,5-Dichloro-4-oxohex-2-enedioate (R06835, EC 3.1.1.45). Catalysed by carboxymethylenebutenolidase: AOC05_12190.
Fumarate <=> L-Aspartate. L-Aspartate <=> Fumarate + Ammonia (R00490, EC 4.3.1.1). Catalysed by aspartate ammonia-lyase: aspA (AOC05_01890).
L-Glutamate <=> L-Glutamine. L-Glutamine + H2O <=> L-Glutamate + Ammonia (R00256, EC 3.5.1.2, 6.3.5.5). Catalysed by glutaminase: AOC05_04805; carbamoyl-phosphate synthase large subunit: carB; carbamoyl-phosphate synthase small subunit: AOC05_07500; phosphoribosylformylglycinamidine synthase subunit PurQ / glutaminase: AOC05_16935.
L-Glutamate <=> D-Glutamate (R00260, EC 5.1.1.3). Catalysed by glutamate racemase: AOC05_10010.
2-Oxoglutarate <=> L-Glutamate. 2 L-Glutamate + NADP+ <=> L-Glutamine + 2-Oxoglutarate + NADPH + H+ (R00114, EC 1.4.1.13). Catalysed by glutamate synthase (NADPH) large chain: AOC05_05585; glutamate synthase (NADPH) small chain: gltD.
L-Glutamate <=> (S)-1-Pyrroline-5-carboxylate. (S)-1-Pyrroline-5-carboxylate + NAD+ + 2 H2O <=> L-Glutamate + NADH + H+ (R00707, EC 1.2.1.88). Catalysed by RHH-type transcriptional regulator, proline utilization regulon repressor / proline dehydrogenase / delta 1-pyrroline-5-carboxylate dehydrogenase: AOC05_13235.
2-Oxoglutarate <=> L-Glutamate. L-Glutamate + NAD+ + H2O <=> 2-Oxoglutarate + Ammonia + NADH + H+ (R00243, EC 1.4.1.2). Catalysed by glutamate dehydrogenase: AOC05_10855.
Glyoxylate <=> Glycolate. Glycolate + NADP+ <=> Glyoxylate + NADPH + H+ (R00465, EC 1.1.1.79). Catalysed by glyoxylate/hydroxypyruvate reductase: AOC05_09135.
(4R)-4-Hydroxy-2-oxoglutarate <=> L-erythro-4-Hydroxyglutamate. L-erythro-4-Hydroxyglutamate + 2-Oxoglutarate <=> (4R)-4-Hydroxy-2-oxoglutarate + L-Glutamate (R05052, EC 2.6.1.1). Catalysed by aspartate aminotransferase: AOC05_12920.
L-erythro-4-Hydroxyglutamate <=> L-1-Pyrroline-3-hydroxy-5-carboxylate. L-1-Pyrroline-3-hydroxy-5-carboxylate + NAD+ + 2 H2O <=> L-erythro-4-Hydroxyglutamate + NADH + H+ (R04444, EC 1.2.1.88). Catalysed by RHH-type transcriptional regulator, proline utilization regulon repressor / proline dehydrogenase / delta 1-pyrroline-5-carboxylate dehydrogenase: AOC05_13235.
L-erythro-4-Hydroxyglutamate <=> L-1-Pyrroline-3-hydroxy-5-carboxylate. L-1-Pyrroline-3-hydroxy-5-carboxylate + NADP+ + 2 H2O <=> L-erythro-4-Hydroxyglutamate + NADPH + H+ (R04445, EC 1.2.1.88). Catalysed by RHH-type transcriptional regulator, proline utilization regulon repressor / proline dehydrogenase / delta 1-pyrroline-5-carboxylate dehydrogenase: AOC05_13235.
L-erythro-4-Hydroxyglutamate <=> L-4-Hydroxyglutamate semialdehyde. L-erythro-4-Hydroxyglutamate + NADH + H+ <=> L-4-Hydroxyglutamate semialdehyde + NAD+ + H2O (R05051, EC 1.2.1.88). Catalysed by RHH-type transcriptional regulator, proline utilization regulon repressor / proline dehydrogenase / delta 1-pyrroline-5-carboxylate dehydrogenase: AOC05_13235.
Glyoxylate <=> Glycolate. Glycolate + Acceptor <=> Glyoxylate + Reduced acceptor (R00476, EC 1.1.99.14). Catalysed by glycolate dehydrogenase FAD-linked subunit: AOC05_00120.
Pyridoxine <=> Pyridoxine phosphate. ATP + Pyridoxine <=> ADP + Pyridoxine phosphate (R01909, EC 2.7.1.35). Catalysed by pyridoxine kinase: AOC05_16465.
Glycine <=> L-2-Amino-3-oxobutanoic acid. Acetyl-CoA + Glycine <=> CoA + L-2-Amino-3-oxobutanoic acid (R00371, EC 2.3.1.29). Catalysed by glycine C-acetyltransferase: AOC05_03275.
Glycine <=> L-Threonine. L-Threonine <=> Glycine + Acetaldehyde (R00751, EC 4.1.2.48). Catalysed by threonine aldolase: AOC05_05370.
L-Threonine <=> L-2-Amino-3-oxobutanoic acid. L-Threonine + NAD+ <=> L-2-Amino-3-oxobutanoic acid + NADH + H+ (R01465, EC 1.1.1.103). Catalysed by threonine 3-dehydrogenase: tdh (AOC05_03270).
Ammonia <=> Carbamoyl phosphate. ATP + Ammonia + HCO3- <=> ADP + Carbamoyl phosphate + H2O (R00150, EC 2.7.2.2). Catalysed by carbamate kinase: AOC05_08190.
Acetate <=> Acetyl-CoA. ATP + Acetate + CoA <=> ADP + Acetyl-CoA + Orthophosphate (R00229, EC 6.2.1.13). Catalysed by acetate---CoA ligase (ADP-forming): AOC05_00885.
Acetate <=> Acetyl adenylate. ATP + Acetate <=> Diphosphate + Acetyl adenylate (R00316, EC 6.2.1.1). Catalysed by acetyl-CoA synthetase: AOC05_14115, AOC05_16765.
Acetyl adenylate <=> Acetyl-CoA. Acetyl adenylate + CoA <=> AMP + Acetyl-CoA (R00236, EC 6.2.1.1). Catalysed by acetyl-CoA synthetase: AOC05_14115, AOC05_16765.
Acetaldehyde <=> Acetate. Acetaldehyde + NAD+ + H2O <=> Acetate + NADH + H+ (R00710, EC 1.2.1.3). Catalysed by aldehyde dehydrogenase (NAD+): AOC05_00390, AOC05_00435, AOC05_00910, AOC05_01330, AOC05_07845.
Acetaldehyde <=> Acetate. Acetaldehyde + NADP+ + H2O <=> Acetate + NADPH + H+ (R00711, EC 1.2.1.-). Catalysed by aldehyde dehydrogenase: AOC05_03050.
Pyruvate <=> Acetyl-CoA. Pyruvate + CoA + NAD+ <=> Acetyl-CoA + CO2 + NADH + H+ (R00209, EC 1.2.1.104). Catalysed by pyruvate dehydrogenase E1 component subunit alpha: AOC05_05770; pyruvate dehydrogenase E1 component subunit beta: AOC05_05765; pyruvate dehydrogenase E1 component: AOC05_09175; dihydrolipoyl dehydrogenase: AOC05_05165; pyruvate dehydrogenase E2 component (dihydrolipoyllysine-residue acetyltransferase): AOC05_05160, AOC05_05760.
Pyruvate <=> (R)-Lactate. (R)-Lactate + Acceptor <=> Pyruvate + Reduced acceptor (R00297, EC 1.1.99.6). Catalysed by D-lactate dehydrogenase: AOC05_14745.
L-Cysteate <=> 3-Sulfopyruvate. L-Cysteate + 2-Oxoglutarate <=> 3-Sulfopyruvate + L-Glutamate (R02433, EC 2.6.1.1). Catalysed by aspartate aminotransferase: AOC05_12920.
D-Alanine <=> D-Alanyl-D-alanine. ATP + 2 D-Alanine <=> ADP + Orthophosphate + D-Alanyl-D-alanine (R01150, EC 6.3.2.4). Catalysed by D-alanine-D-alanine ligase: AOC05_09495.
Pyruvate <=> Mercaptopyruvate. Mercaptopyruvate + Thioredoxin <=> Hydrogen sulfide + Pyruvate + Thioredoxin disulfide (R03105, EC 2.8.1.2). Catalysed by thiosulfate/3-mercaptopyruvate sulfurtransferase: AOC05_05410, AOC05_10320.
Pyruvate <=> Acetate. Pyruvate + Ubiquinone + H2O <=> Acetate + Ubiquinol + CO2 (R03145, EC 1.2.5.1). Catalysed by pyruvate dehydrogenase (quinone): AOC05_15035.
3-Sulfinylpyruvate <=> 3-Sulfino-L-alanine. 3-Sulfino-L-alanine + 2-Oxoglutarate <=> 3-Sulfinylpyruvate + L-Glutamate (R02619, EC 2.6.1.1). Catalysed by aspartate aminotransferase: AOC05_12920.
3-Sulfino-L-alanine <=> Sulfur dioxide. 3-Sulfino-L-alanine <=> L-Alanine + Sulfur dioxide (R00863, EC 4.1.1.12). Catalysed by aspartate 4-decarboxylase: AOC05_08165.
L-Cysteine + [Enzyme]-cysteine <=> [Enzyme]-S-sulfanylcysteine. [Enzyme]-cysteine + L-Cysteine <=> [Enzyme]-S-sulfanylcysteine + L-Alanine (R07460, EC 2.8.1.7). Catalysed by cysteine desulfurase: AOC05_09875, AOC05_10995.
3-Sulfino-L-alanine <=> Hypotaurine. 3-Sulfino-L-alanine <=> Hypotaurine + CO2 (R02466, EC 4.1.1.15). Catalysed by glutamate decarboxylase: AOC05_08970.
Taurine <=> L-Cysteate. L-Cysteate <=> Taurine + CO2 (R01682, EC 4.1.1.15). Catalysed by glutamate decarboxylase: AOC05_08970.
Taurine <=> Sulfoacetaldehyde. Taurine + 2-Oxoglutarate <=> Sulfoacetaldehyde + L-Glutamate (R01684, EC 2.6.1.55). Catalysed by taurine---2-oxoglutarate transaminase: AOC05_06370.
Mercaptopyruvate <=> L-Cysteine. L-Cysteine + 2-Oxoglutarate <=> Mercaptopyruvate + Glutamate (R00896, EC 2.6.1.1). Catalysed by aspartate aminotransferase: AOC05_12920.
Phosphoenolpyruvate <=> Pyruvate. Nucleoside triphosphate + Pyruvate <=> NDP + Phosphoenolpyruvate (R02320, EC 2.7.1.40). Catalysed by pyruvate kinase: AOC05_05595.
2-Oxoglutarate <=> Succinyl-CoA. 2-Oxoglutarate + CoA + NAD+ <=> Succinyl-CoA + CO2 + NADH + H+ (R08549, EC 1.2.1.105). Catalysed by dihydrolipoyl dehydrogenase: AOC05_05165; multifunctional 2-oxoglutarate metabolism enzyme: kgd.
D-Glutamate <=> D-Glutamine. D-Glutamine + H2O <=> D-Glutamate + Ammonia (R01579, EC 3.5.1.2). Catalysed by glutaminase: AOC05_04805; phosphoribosylformylglycinamidine synthase subunit PurQ / glutaminase: AOC05_16935.
Succinate semialdehyde <=> 2,4-Dihydroxyhept-2-enedioate. Succinate semialdehyde + Pyruvate <=> 2,4-Dihydroxyhept-2-enedioate (R01647, EC 4.1.2.52). Catalysed by 4-hydroxy-2-oxoheptanedioate aldolase: AOC05_17465.
2-Hydroxy-6-oxoocta-2,4,7-trienoate <=> 3-Vinylcatechol. 3-Vinylcatechol + Oxygen <=> 2-Hydroxy-6-oxoocta-2,4,7-trienoate (R05404, EC 1.13.11.2). Catalysed by catechol 2,3-dioxygenase: AOC05_09295.
2-Methylpropanoyl-CoA <=> 2-Methylprop-2-enoyl-CoA. 2-Methylpropanoyl-CoA + Acceptor <=> 2-Methylprop-2-enoyl-CoA + Reduced acceptor (R02661, EC 1.3.8.5, 1.3.8.7). Catalysed by acyl-CoA dehydrogenase: AOC05_11285, AOC05_17435; short-chain 2-methylacyl-CoA dehydrogenase: AOC05_03650.
2-Methylprop-2-enoyl-CoA <=> (S)-3-Hydroxyisobutyryl-CoA. 2-Methylprop-2-enoyl-CoA + H2O <=> (S)-3-Hydroxyisobutyryl-CoA (R04224, EC 4.2.1.17). Catalysed by 3-hydroxyacyl-CoA dehydrogenase / enoyl-CoA hydratase / 3-hydroxybutyryl-CoA epimerase: AOC05_11275.
(S)-3-Hydroxyisobutyrate <=> (S)-Methylmalonate semialdehyde. (S)-3-Hydroxyisobutyrate + NAD+ <=> (S)-Methylmalonate semialdehyde + NADH + H+ (R05066, EC 1.1.1.31). Catalysed by 3-hydroxyisobutyrate dehydrogenase: AOC05_01325, AOC05_11220.
(S)-Methylmalonate semialdehyde <=> Propanoyl-CoA. (S)-Methylmalonate semialdehyde + CoA + NAD+ <=> Propanoyl-CoA + CO2 + NADH + H+ (R00935, EC 1.2.1.27). Catalysed by malonate-semialdehyde dehydrogenase (acetylating) / methylmalonate-semialdehyde dehydrogenase: AOC05_06365.
(S)-Methylmalonate semialdehyde <=> Methylmalonate. (S)-Methylmalonate semialdehyde + NAD+ + H2O <=> Methylmalonate + NADH + H+ (R03869, EC 1.2.1.3). Catalysed by aldehyde dehydrogenase (NAD+): AOC05_00390, AOC05_00435, AOC05_00910, AOC05_01330, AOC05_07845.
(S)-Methylmalonate semialdehyde <=> L-3-Aminoisobutanoate. L-3-Aminoisobutanoate + 2-Oxoglutarate <=> (S)-Methylmalonate semialdehyde + L-Glutamate (R04188, EC 2.6.1.22). Catalysed by 4-aminobutyrate aminotransferase / (S)-3-amino-2-methylpropionate transaminase / 5-aminovalerate transaminase: AOC05_08680, AOC05_13410.
2-Methylpropanoyl-CoA <=> [Dihydrolipoyllysine-residue (2-methylpropanoyl)transferase] S-(2-methylpropanoyl)dihydrolipoyllysine. 2-Methylpropanoyl-CoA + Enzyme N6-(dihydrolipoyl)lysine <=> CoA + [Dihydrolipoyllysine-residue (2-methylpropanoyl)transferase] S-(2-methylpropanoyl)dihydrolipoyllysine (R02662, EC 2.3.1.168). Catalysed by 2-oxoisovalerate dehydrogenase E2 component (dihydrolipoyl transacylase): AOC05_03620, AOC05_13610, AOC05_14950.
D-Phenylalanine <=> Phenylpyruvate. D-Phenylalanine + H2O + Quinone <=> Phenylpyruvate + Ammonia + Hydroquinone (R01374, EC 1.4.5.1). Catalysed by D-amino-acid dehydrogenase: AOC05_13915.
Maleylpyruvate <=> 3-Fumarylpyruvate (R03868, EC 5.2.1.4). Catalysed by maleylpyruvate isomerase: AOC05_04240.
3-Fumarylpyruvate <=> Fumarate + Pyruvate. 3-Fumarylpyruvate + H2O <=> Fumarate + Pyruvate (R01085, EC 3.7.1.5). Catalysed by acylpyruvate hydrolase: AOC05_11135.
Mandelonitrile <=> Prunasin. Prunasin + H2O <=> Mandelonitrile + D-Glucose (R02558, EC 3.2.1.21). Catalysed by beta-glucosidase: AOC05_00860; beta-glucosidase: AOC05_10250.
Prunasin <=> Amygdalin. Prunasin + D-Glucose <=> Amygdalin + H2O (R02985, EC 3.2.1.21). Catalysed by beta-glucosidase: AOC05_00860; beta-glucosidase: AOC05_10250.
Quercetin <=> Isoquercitrin. Isoquercitrin + H2O <=> Quercetin + beta-D-Glucose (R13065, EC 3.2.1.21). Catalysed by beta-glucosidase: AOC05_00860; beta-glucosidase: AOC05_10250.
Itaconate <=> Itaconyl-CoA. ATP + Itaconate + CoA <=> ADP + Orthophosphate + Itaconyl-CoA (R02404, EC 6.2.1.5). Catalysed by succinyl-CoA synthetase alpha subunit: AOC05_01705; succinyl-CoA synthetase beta subunit: AOC05_01700.
D-Fructose 6-phosphate <=> D-Fructose 1,6-bisphosphate. Diphosphate + D-Fructose 6-phosphate <=> Orthophosphate + D-Fructose 1,6-bisphosphate (R00764, EC 2.7.1.90). Catalysed by ATP-dependent phosphofructokinase / diphosphate-dependent phosphofructokinase: AOC05_12945.
GTP <=> Guanosine 3'-diphosphate 5'-triphosphate. ATP + GTP <=> AMP + Guanosine 3'-diphosphate 5'-triphosphate (R00429, EC 2.7.6.5). Catalysed by GTP diphosphokinase / guanosine-3',5'-bis(diphosphate) 3'-diphosphatase: AOC05_07645.
Guanosine 3'-diphosphate 5'-triphosphate <=> Guanosine 3',5'-bis(diphosphate). Guanosine 3'-diphosphate 5'-triphosphate + H2O <=> Guanosine 3',5'-bis(diphosphate) + Orthophosphate (R03409, EC 3.6.1.11, 3.6.1.40). Catalysed by exopolyphosphatase / guanosine-5'-triphosphate,3'-diphosphate pyrophosphatase: AOC05_02380, AOC05_14020.
Guanosine 3',5'-bis(diphosphate) <=> GDP. Guanosine 3',5'-bis(diphosphate) + H2O <=> GDP + Diphosphate (R00336, EC 3.1.7.2). Catalysed by GTP diphosphokinase / guanosine-3',5'-bis(diphosphate) 3'-diphosphatase: AOC05_07645.
GDP <=> GTP. GTP + Pyruvate <=> GDP + Phosphoenolpyruvate (R00430, EC 2.7.1.40). Catalysed by pyruvate kinase: AOC05_05595.
GTP <=> 3',5'-Cyclic GMP. GTP <=> 3',5'-Cyclic GMP + Diphosphate (R00434, EC 4.6.1.1). Catalysed by adenylate cyclase: AOC05_03110.
Guanine <=> GMP. GMP + Diphosphate <=> Guanine + 5-Phospho-alpha-D-ribose 1-diphosphate (R01229, EC 2.4.2.8). Catalysed by hypoxanthine phosphoribosyltransferase: AOC05_16265.
Xanthine <=> Xanthosine 5'-phosphate. Xanthosine 5'-phosphate + Diphosphate <=> Xanthine + 5-Phospho-alpha-D-ribose 1-diphosphate (R02142, EC 2.4.2.8). Catalysed by hypoxanthine phosphoribosyltransferase: AOC05_16265.
Xanthosine 5'-phosphate <=> Xanthosine. Xanthosine 5'-phosphate + H2O <=> Xanthosine + Orthophosphate (R02719, EC 3.1.3.5). Catalysed by 5'-nucleotidase: AOC05_16830.
Xanthosine <=> Xanthine. Xanthosine + Orthophosphate <=> Xanthine + alpha-D-Ribose 1-phosphate (R02297, EC 2.4.2.1). Catalysed by purine-nucleoside phosphorylase: AOC05_02995.
dGTP <=> dGMP. dGTP + H2O <=> dGMP + Diphosphate (R01855, EC 3.6.1.-). Catalysed by XTP/dITP diphosphohydrolase: AOC05_09990.
dGTP <=> Deoxyguanosine. dGTP + H2O <=> Deoxyguanosine + Triphosphate (R01856, EC 3.1.5.1). Catalysed by dGTPase: AOC05_03460.
Deoxyguanosine <=> dGMP. dGMP + H2O <=> Deoxyguanosine + Orthophosphate (R01968, EC 3.1.3.5). Catalysed by 5'-nucleotidase: AOC05_16830.
Deoxyguanosine <=> Guanine. Deoxyguanosine + Orthophosphate <=> Guanine + 2-Deoxy-D-ribose 1-phosphate (R01969, EC 2.4.2.1). Catalysed by purine-nucleoside phosphorylase: AOC05_02995.
Dihydrofolate <=> Folate. Dihydrofolate + NAD+ <=> Folate + NADH + H+ (R02235, EC 1.5.1.3). Catalysed by dihydrofolate reductase: AOC05_13015.
Folate <=> Tetrahydrofolate. Tetrahydrofolate + 2 NAD+ <=> Folate + 2 NADH + 2 H+ (R00937, EC 1.5.1.3). Catalysed by dihydrofolate reductase: AOC05_13015.
Tetrahydrofolate <=> 10-Formyltetrahydrofolate. 10-Formyltetrahydrofolate + H2O <=> Formate + Tetrahydrofolate (R00944, EC 3.5.1.10). Catalysed by formyltetrahydrofolate deformylase: AOC05_01795, purU (AOC05_02215), AOC05_12285.
Folinic acid <=> 5,10-Methenyltetrahydrofolate. ATP + Folinic acid + H+ <=> ADP + Orthophosphate + 5,10-Methenyltetrahydrofolate (R02301, EC 6.3.3.2). Catalysed by 5-formyltetrahydrofolate cyclo-ligase: AOC05_12385.
Tetrahydrofolate <=> 10-Formyltetrahydrofolate. L-Methionyl-tRNA + 10-Formyltetrahydrofolate <=> Tetrahydrofolate + N-Formylmethionyl-tRNA (R03940, EC 2.1.2.9). Catalysed by methionyl-tRNA formyltransferase: AOC05_05480.
Tetrahydrofolate <=> 5,10-Methenyltetrahydrofolate. 5'-Phosphoribosylglycinamide + 5,10-Methenyltetrahydrofolate + H2O <=> 5'-Phosphoribosyl-N-formylglycinamide + Tetrahydrofolate (R04326, EC 2.1.2.2). Catalysed by phosphoribosylglycinamide formyltransferase 1: AOC05_02110.
Folate <=> Tetrahydrofolate. Tetrahydrofolate + 2 NADP+ <=> Folate + 2 NADPH + 2 H+ (R00940, EC 1.5.1.3). Catalysed by dihydrofolate reductase: AOC05_13015.
Dihydrofolate <=> Folate. Dihydrofolate + NADP+ <=> Folate + NADPH + H+ (R02236, EC 1.5.1.3). Catalysed by dihydrofolate reductase: AOC05_13015.
L-Methionine <=> Methanethiol. O-Acetyl-L-homoserine + Methanethiol <=> L-Methionine + Acetate (R00651, EC 2.5.1.49). Catalysed by O-acetylhomoserine (thiol)-lyase: AOC05_03360.
Thiosulfate <=> Sulfite. Thiosulfate + Cyanide ion <=> Sulfite + Thiocyanate (R01931, EC 2.8.1.1). Catalysed by thiosulfate/3-mercaptopyruvate sulfurtransferase: AOC05_05410, AOC05_10320.
Adenylyl sulfate <=> P1,P4-Bis(5'-adenosyl)tetraphosphate. Adenylyl sulfate + ATP <=> Sulfate + P1,P4-Bis(5'-adenosyl)tetraphosphate (R01618, EC 2.7.7.53). Catalysed by ATP adenylyltransferase: AOC05_07725.
Adenosine <=> Adenine. Adenosine + Orthophosphate <=> Adenine + alpha-D-Ribose 1-phosphate (R01561, EC 2.4.2.1). Catalysed by purine-nucleoside phosphorylase: AOC05_02995; purine-nucleoside/S-methyl-5'-thioadenosine phosphorylase / adenosine deaminase: AOC05_04720.
AMP <=> Adenine. AMP + Diphosphate <=> Adenine + 5-Phospho-alpha-D-ribose 1-diphosphate (R00190, EC 2.4.2.7). Catalysed by adenine phosphoribosyltransferase: AOC05_04265.
